36874.15 (emmamglass/ProbioticsAndWomensHealth): Nitrogen metabolism
Organism: Porphyromonas cangingivalis
4 reactions and 8 genes.
The model file names no subsystems; reactions are grouped by the subsystem or pathway that their identifiers have in BiGG, VMH, KEGG or MetaCyc, so a group may be only a fragment of its pathway.
The model names genes by KEGG entries, such as pcag:NCTC12856_00302. These are probably homologs, not this organism's own genes.

- Carbamate + ATP <=> ADP + Carbamoylphosphate in the cytosol. ATP:carbamate phosphotransferase (EC 2.7.2.2), encoded by pcag:NCTC12856_00302 or haxi:HAALTHF_04080n or pcag:NCTC12856_00301 or pgi:PG_0530.
- Hydroxylamine + NADH + 2 H+ => H2O + NAD + NH3 in the cytosol. Hydroxylamine Reductase (Nadh) (EC 1.7.1.10, 1.7.99.1), encoded by pcag:NCTC12856_00124.
- 2 H2O + NH3 + 6 Cytochrome c3+ <=> Nitrite + 7 H+ + 6 Cytochrome c2+ in the cytosol. ammonia:ferricytochrome-c oxidoreductase (EC 1.7.2.2), encoded by pcag:NCTC12856_01292 or pcag:NCTC12856_01291.
- N2 + 16 H2O + 16 ATP + 8 Reducedferredoxin <=> 16 ADP + 16 Phosphate + 2 NH3 + 6 H+ + 8 Oxidizedferredoxin + H2 in the cytosol. reduced ferredoxin:dinitrogen oxidoreductase (ATP-hydrolysing) (EC 1.18.6.1), encoded by mvn:Mevan_1152.